Cardiolipin Biosynthesis CL(i-14:0/18:0/i-18:0/25:0) (SMP0240289, PW242039)

Organism: Homo sapiens
Category: Metabolite Pathway / Metabolic

Summary:
Cardiolipin (CL) is an important component of the inner mitochondrial membrane where it constitutes about 20% of the total lipid composition. It is essential for the optimal function of numerous enzymes that are involved in mitochondrial energy metabolism (Wikipedia). Cardiolipin biosynthesis occurs mainly in the mitochondria, but there also exists an alternative synthesis route for CDP-diacylglycerol that takes place in the endoplasmic reticulum. This second route may supplement this pathway. All membrane-localized enzymes are coloured dark green in the image. First, dihydroxyacetone phosphate (or glycerone phosphate) from glycolysis is used by the cytosolic enzyme glycerol-3-phosphate dehydrogenase [NAD(+)] to synthesize sn-glycerol 3-phosphate. Second, the mitochondrial outer membrane enzyme glycerol-3-phosphate acyltransferase esterifies an acyl-group to the sn-1 position of sn-glycerol 3-phosphate to form 1-acyl-sn-glycerol 3-phosphate (lysophosphatidic acid or LPA). Third, the enzyme 1-acyl-sn-glycerol-3-phosphate acyltransferase converts LPA into phosphatidic acid (PA or 1,2-diacyl-sn-glycerol 3-phosphate) by esterifying an acyl-group to the sn-2 position of the glycerol backbone. PA is then transferred to the inner mitochondrial membrane to continue cardiolipin synthesis. Fourth, magnesium-dependent phosphatidate cytidylyltransferase catalyzes the conversion of PA into CDP-diacylglycerol. Fifth, CDP-diacylglycerol--glycerol-3-phosphate 3-phosphatidyltransferase synthesizes phosphatidylglycerophosphate (PGP). Sixth, phosphatidylglycerophosphatase and protein-tyrosine phosphatase dephosphorylates PGP to form phosphatidylglycerol (PG). Last, cardiolipin synthase catalyzes the synthesis of cardiolipin by transferring a phosphatidyl group from a second CDP-diacylglycerol to PG. It requires a divalent metal cation cofactor.

Reactions among these elements:
1. Dihydroxyacetone phosphate + NADH => Glycerol 3-phosphate + NAD; enzyme: Glycerol-3-phosphate dehydrogenase [NAD(+)], cytoplasmic (GPD1)
2. Isotetradecanoyl-CoA + Glycerol 3-phosphate => Coenzyme A + LysoPA(i-14:0/0:0); enzyme: Glycerol-3-phosphate acyltransferase (GPAM)

Proteins:
Glycerol-3-phosphate dehydrogenase [NAD(+)], cytoplasmic (GPD1, P21695); 1-Acyl-sn-glycerol-3-phosphate acyltransferase epsilon (AGPAT5, Q9NUQ2); Phosphatidate cytidylyltransferase 2 (CDS2, O95674); CDP-diacylglycerol--glycerol-3-phosphate 3-phosphatidyltransferase, mitochondrial (PGS1, Q32NB8); Phosphatidylglycerophosphatase and protein-tyrosine phosphatase 1 (PTPMT1, Q8WUK0); Cardiolipin synthase (CRLS1, Q9UJA2); Glycerol-3-phosphate acyltransferase

Genes in the diagram:
GPAM

Metabolites:
Coenzyme A; Cytidine monophosphate; Cytidine triphosphate; Dihydroxyacetone phosphate; Glycerol 3-phosphate; Hydrogen Ion; Isotetradecanoyl-CoA; LysoPA(i-14:0/0:0); NAD; NADH; PG(16:0/16:0); Phosphate; Pyrophosphate; Stearoyl-CoA; Water

References:
PMID 16678169, PMID 21173190, PMID 22409430, PMID 16460752, PMID 24549054, PMID 7772607, PMID 14702039, PMID 17974005